One subsystem of Model Exported from COBRA Toolbox (emilpaulitz/PCM), a genome-scale metabolic model of an organism or community that the file does not name: 6 reactions and 3 genes.

- Adenosine 5-triphosphate + Carbamate + 3.20597 prot_G00047 → Adenosine 5-diphosphate + H+, proton + Carbamoyl phosphate in the chloroplast. ATP:carbamate phosphotransferase (EC 6.3.5.5), encoded by ATSah_0_1G36610.
- Adenosine 5-diphosphate + H+, proton + Carbamoyl phosphate + 3.20597 prot_G00047 → Adenosine 5-triphosphate + Carbamate in the chloroplast. ATP:carbamate phosphotransferase (reversible) (EC 6.3.5.5), encoded by ATSah_0_1G36610.
- Adenosine 5-triphosphate + Carbamate + 1.25706 prot_G00860 → Adenosine 5-diphosphate + H+, proton + Carbamoyl phosphate in the chloroplast. ATP:carbamate phosphotransferase (EC 6.3.5.5), encoded by ATSah_0_3G36630.
- Adenosine 5-diphosphate + H+, proton + Carbamoyl phosphate + 1.25706 prot_G00860 → Adenosine 5-triphosphate + Carbamate in the chloroplast. ATP:carbamate phosphotransferase (reversible) (EC 6.3.5.5), encoded by ATSah_0_3G36630.
- L-Ornithine + Carbamoyl phosphate + 0.0126741 prot_G00250 → Orthophosphate + L-Citrulline in the chloroplast. Carbamoyl-phosphate:L-ornithine carbamoyltransferase (EC 2.1.3.3), encoded by ATSah_0_1G67350.
- Orthophosphate + L-Citrulline + 0.105617 prot_G00250 → L-Ornithine + Carbamoyl phosphate in the chloroplast. Carbamoyl-phosphate:L-ornithine carbamoyltransferase (reversible) (EC 2.1.3.3), encoded by ATSah_0_1G67350.

Subsystem: MetaCyc:L-citrulline degradation